# Biosynthesis of nucleotide sugars - Shewanella baltica OS155
KEGG pathway sbl01250
Organism: Shewanella baltica OS155 (Prokaryotes > Bacteria > other Gammaproteobacteria > Shewanella)
Derived from the reference map by orthology, which does not show that the pathway is active here.
Class: Pathway map

UDP-MurNAc biosynthesis, Fru-6P => UDP-MurNAc (module M00995, complete in this genome):
1) D-Fructose 6-phosphate => D-Glucosamine 6-phosphate. L-Glutamine + D-Fructose 6-phosphate <=> L-Glutamate + D-Glucosamine 6-phosphate (R00768, EC 2.6.1.16). Catalysed by glutamine---fructose-6-phosphate transaminase (isomerizing): Sbal_1085, Sbal_4361.
2) D-Glucosamine 6-phosphate => alpha-D-Glucosamine 1-phosphate. alpha-D-Glucosamine 1-phosphate <=> D-Glucosamine 6-phosphate (R02060, EC 5.4.2.10). Catalysed by phosphoglucosamine mutase: Sbal_3244.
3) alpha-D-Glucosamine 1-phosphate => N-Acetyl-alpha-D-glucosamine 1-phosphate. Acetyl-CoA + alpha-D-Glucosamine 1-phosphate <=> CoA + N-Acetyl-alpha-D-glucosamine 1-phosphate (R05332, EC 2.3.1.157). Catalysed by bifunctional UDP-N-acetylglucosamine pyrophosphorylase / glucosamine-1-phosphate N-acetyltransferase: Sbal_4364.
4) N-Acetyl-alpha-D-glucosamine 1-phosphate => UDP-N-acetyl-alpha-D-glucosamine. UTP + N-Acetyl-alpha-D-glucosamine 1-phosphate <=> Diphosphate + UDP-N-acetyl-alpha-D-glucosamine (R00416, EC 2.7.7.23). Catalysed by bifunctional UDP-N-acetylglucosamine pyrophosphorylase / glucosamine-1-phosphate N-acetyltransferase: Sbal_4364.
5) UDP-N-acetyl-alpha-D-glucosamine => UDP-N-acetyl-3-(1-carboxyvinyl)-D-glucosamine. Phosphoenolpyruvate + UDP-N-acetyl-alpha-D-glucosamine <=> UDP-N-acetyl-3-(1-carboxyvinyl)-D-glucosamine + Orthophosphate (R00660, EC 2.5.1.7). Catalysed by UDP-N-acetylglucosamine 1-carboxyvinyltransferase: Sbal_3656.
6) UDP-N-acetyl-3-(1-carboxyvinyl)-D-glucosamine => UDP-N-acetylmuramate. UDP-N-acetylmuramate + NAD+ <=> UDP-N-acetyl-3-(1-carboxyvinyl)-D-glucosamine + NADH + H+ (R03191, EC 1.3.1.98). Catalysed by UDP-N-acetylmuramate dehydrogenase: Sbal_4175. Alternatively: UDP-N-acetylmuramate + NADP+ <=> UDP-N-acetyl-3-(1-carboxyvinyl)-D-glucosamine + NADPH + H+ (R03192, EC 1.3.1.98). Catalysed by UDP-N-acetylmuramate dehydrogenase: Sbal_4175.

CMP-KDO biosynthesis, ribulose-5P => CMP-KDO (module M00063, complete in this genome):
1) D-Ribulose 5-phosphate => D-Arabinose 5-phosphate. D-Arabinose 5-phosphate <=> D-Ribulose 5-phosphate (R01530, EC 5.3.1.13). Catalysed by arabinose-5-phosphate isomerase: Sbal_3663.
2) D-Arabinose 5-phosphate => 3-Deoxy-D-manno-octulosonate 8-phosphate. 3-Deoxy-D-manno-octulosonate 8-phosphate + Orthophosphate <=> Phosphoenolpyruvate + D-Arabinose 5-phosphate + H2O (R03254, EC 2.5.1.55). Catalysed by 2-dehydro-3-deoxyphosphooctonate aldolase (KDO 8-P synthase): Sbal_0703.
3) 3-Deoxy-D-manno-octulosonate 8-phosphate => 3-Deoxy-D-manno-octulosonate. 3-Deoxy-D-manno-octulosonate 8-phosphate + H2O <=> 3-Deoxy-D-manno-octulosonate + Orthophosphate (R03350, EC 3.1.3.45). Catalysed by 3-deoxy-D-manno-octulosonate 8-phosphate phosphatase (KDO 8-P phosphatase): Sbal_3664.
4) 3-Deoxy-D-manno-octulosonate => CMP-3-deoxy-D-manno-octulosonate. CTP + 3-Deoxy-D-manno-octulosonate <=> Diphosphate + CMP-3-deoxy-D-manno-octulosonate (R03351, EC 2.7.7.38). Catalysed by 3-deoxy-manno-octulosonate cytidylyltransferase (CMP-KDO synthetase): Sbal_2375.

dTDP-L-Rha biosynthesis, Glc-1P => dTDP-L-Rha (module M00793, complete in this genome):
1) D-Glucose 1-phosphate => dTDP-glucose. dTTP + D-Glucose 1-phosphate <=> Diphosphate + dTDP-glucose (R02328, EC 2.7.7.24). Catalysed by glucose-1-phosphate thymidylyltransferase: Sbal_2866, Sbal_2889.
2) dTDP-glucose => dTDP-4-oxo-6-deoxy-D-glucose. dTDP-glucose <=> dTDP-4-oxo-6-deoxy-D-glucose + H2O (R06513, EC 4.2.1.46). Catalysed by dTDP-glucose 4,6-dehydratase: Sbal_2890.
3) dTDP-4-oxo-6-deoxy-D-glucose <=> dTDP-4-dehydro-beta-L-rhamnose (R06514, EC 5.1.3.13). Catalysed by dTDP-4-dehydrorhamnose 3,5-epimerase: Sbal_2865, Sbal_2887.
4) dTDP-4-dehydro-beta-L-rhamnose => dTDP-L-rhamnose. dTDP-L-rhamnose + NADP+ <=> dTDP-4-dehydro-beta-L-rhamnose + NADPH + H+ (R02777, EC 1.1.1.133). Catalysed by dTDP-4-dehydrorhamnose reductase: Sbal_1473, Sbal_2888.

UDP-MurNAc biosynthesis, anhMurNAc => UDP-MurNAc (module M00996, complete in this genome):
1) 1,6-Anhydro-N-acetyl-beta-muramate => N-Acetylmuramic acid 6-phosphate. ATP + 1,6-Anhydro-N-acetyl-beta-muramate + H2O <=> ADP + N-Acetylmuramic acid 6-phosphate (R12755, EC 2.7.1.170). Catalysed by anhydro-N-acetylmuramic acid kinase: Sbal_1168.
2) N-Acetylmuramic acid 6-phosphate => N-Acetylmuramate. N-Acetylmuramic acid 6-phosphate + H2O <=> N-Acetylmuramate + Orthophosphate (R11785, EC 3.1.3.105). Catalysed by N-acetyl-D-muramate 6-phosphate phosphatase: Sbal_2060.
3) N-Acetylmuramate => N-Acetylmuramic acid alpha-1-phosphate. N-Acetylmuramate + ATP <=> N-Acetylmuramic acid alpha-1-phosphate + ADP (R11024, EC 2.7.1.221). Catalysed by N-acetylmuramate 1-kinase: Sbal_0981.
4) N-Acetylmuramic acid alpha-1-phosphate => UDP-N-acetylmuramate. N-Acetylmuramic acid alpha-1-phosphate + UTP <=> UDP-N-acetylmuramate + Diphosphate (R11025, EC 2.7.7.99). Catalysed by N-acetyl-alpha-D-muramate 1-phosphate uridylyltransferase: Sbal_0982.

UDP-Glc biosynthesis, Glc => UDP-Glc (module M00549, complete in this genome):
1) alpha-D-Glucose => alpha-D-Glucose 6-phosphate. ATP + alpha-D-Glucose <=> ADP + alpha-D-Glucose 6-phosphate (R01786, EC 2.7.1.2). Catalysed by glucokinase: Sbal_1406.
2) alpha-D-Glucose 6-phosphate => D-Glucose 1-phosphate. D-Glucose 1-phosphate <=> alpha-D-Glucose 6-phosphate (R00959, EC 5.4.2.2). Catalysed by phosphoglucomutase: Sbal_2225, Sbal_4511.
3) D-Glucose 1-phosphate => UDP-glucose. UTP + D-Glucose 1-phosphate <=> Diphosphate + UDP-glucose (R00289, EC 2.7.7.9). Catalysed by UTP--glucose-1-phosphate uridylyltransferase: Sbal_1483.

UDP-QuiNAc biosynthesis, UDP-GlcNAc => UDP-QuiNAc (module M01009, complete in this genome):
1) UDP-N-acetyl-alpha-D-glucosamine => UDP-2-acetamido-4-dehydro-2,6-dideoxyglucose. UDP-N-acetyl-alpha-D-glucosamine <=> UDP-2-acetamido-4-dehydro-2,6-dideoxyglucose + H2O (R10266, EC 4.2.1.135). Catalysed by UDP-N-acetylglucosamine 4,6-dehydratase: Sbal_2876.
2) UDP-2-acetamido-4-dehydro-2,6-dideoxyglucose => UDP-2-acetamido-2,6-dideoxy-alpha-D-glucose. UDP-2-acetamido-4-dehydro-2,6-dideoxyglucose + NADPH + H+ <=> UDP-2-acetamido-2,6-dideoxy-alpha-D-glucose + NADP+ (R12556, EC 1.1.1.426). Catalysed by UDP-N-acetyl-alpha-D-quinovosamine dehydrogenase: Sbal_2878. Alternatively: UDP-2-acetamido-4-dehydro-2,6-dideoxyglucose + NADH + H+ <=> UDP-2-acetamido-2,6-dideoxy-alpha-D-glucose + NAD+ (R12760, EC 1.1.1.426). Catalysed by UDP-N-acetyl-alpha-D-quinovosamine dehydrogenase: Sbal_2878.

UDP-GlcA/GalA biosynthesis, UDP-Glc => UDP-GlcA => UDP-GalA (module M00999, complete in this genome):
1) UDP-glucose => UDP-glucuronate. UDP-glucose + H2O + 2 NAD+ <=> UDP-glucuronate + 2 NADH + 2 H+ (R00286, EC 1.1.1.22). Catalysed by UDPglucose 6-dehydrogenase: Sbal_0071.
2) UDP-glucuronate <=> UDP-D-galacturonate (R01385, EC 5.1.3.6). Catalysed by UDP-glucuronate 4-epimerase: Sbal_0070.

ADP-LDmanHep biosynthesis, sedoheptulose-7P => ADP-LDmanHep (module M00064, partly present):
1) Sedoheptulose 7-phosphate <=> D-glycero-beta-D-manno-Heptose 7-phosphate (R05645, EC 5.3.1.28). Catalysed by D-sedoheptulose 7-phosphate isomerase: Sbal_4101.
2) D-glycero-beta-D-manno-Heptose 7-phosphate => D-glycero-beta-D-manno-Heptose 1,7-bisphosphate. ATP + D-glycero-beta-D-manno-Heptose 7-phosphate <=> ADP + D-glycero-beta-D-manno-Heptose 1,7-bisphosphate (R05646, EC 2.7.1.167). Catalysed by D-beta-D-heptose 7-phosphate kinase / D-beta-D-heptose 1-phosphate adenosyltransferase: Sbal_3423.
3) D-glycero-beta-D-manno-Heptose 1,7-bisphosphate => D-glycero-beta-D-manno-Heptose 1-phosphate. D-glycero-beta-D-manno-Heptose 1,7-bisphosphate + H2O <=> D-glycero-beta-D-manno-Heptose 1-phosphate + Orthophosphate (R05647, EC 3.1.3.82). Catalysed by D-glycero-D-manno-heptose 1,7-bisphosphate phosphatase: Sbal_2632.
4) D-glycero-beta-D-manno-Heptose 1-phosphate => ADP-D-glycero-beta-D-manno-heptose. ATP + D-glycero-beta-D-manno-Heptose 1-phosphate <=> Diphosphate + ADP-D-glycero-beta-D-manno-heptose (R05644, EC 2.7.7.70). Catalysed by D-beta-D-heptose 7-phosphate kinase / D-beta-D-heptose 1-phosphate adenosyltransferase: Sbal_3423.
5) ADP-D-glycero-beta-D-manno-heptose => ADP-L-glycero-beta-D-manno-heptose. Reaction R05176. No gene is listed for this step.

GDP-DDmanHep biosynthesis, sedoheptulose-7P => GDP-DDmanHep (module M01028, partly present):
1) Sedoheptulose 7-phosphate <=> D-glycero-alpha-D-manno-Heptose 7-phosphate (R09769, EC 5.3.1.28). Catalysed by D-sedoheptulose 7-phosphate isomerase: Sbal_4101.
2) D-glycero-alpha-D-manno-Heptose 7-phosphate => D-glycero-alpha-D-manno-Heptose 1,7-bisphosphate. Reaction R09770. No gene is listed for this step.
3) D-glycero-alpha-D-manno-Heptose 1,7-bisphosphate => D-glycero-alpha-D-manno-Heptose 1-phosphate. D-glycero-alpha-D-manno-Heptose 1,7-bisphosphate + H2O <=> D-glycero-alpha-D-manno-Heptose 1-phosphate + Orthophosphate (R09771, EC 3.1.3.83). Catalysed by D-glycero-D-manno-heptose 1,7-bisphosphate phosphatase: Sbal_2632.
4) D-glycero-alpha-D-manno-Heptose 1-phosphate => GDP-D-glycero-alpha-D-manno-heptose. Reaction R09772. No gene is listed for this step.

Further reactions:
* UDP-N-acetyl-alpha-D-glucosamine => UDP-2-acetamido-2,6-dideoxy-beta-L-arabino-hexos-4-ulose. UDP-N-acetyl-alpha-D-glucosamine <=> UDP-2-acetamido-2,6-dideoxy-beta-L-arabino-hexos-4-ulose + H2O (R09697, EC 4.2.1.115). Catalysed by UDP-N-acetylglucosamine 4,6-dehydratase: Sbal_2967.
* D-Mannose 6-phosphate <=> D-Mannose 1-phosphate (R01818, EC 5.4.2.8). Catalysed by phosphomannomutase: Sbal_1561.
* alpha-D-Galactose => alpha-D-Galactose 1-phosphate. ATP + alpha-D-Galactose <=> ADP + alpha-D-Galactose 1-phosphate (R01092, EC 2.7.1.6). Catalysed by galactokinase: Sbal_3728.
* UDP-N-acetyl-alpha-D-glucosamine <=> UDP-N-acetyl-D-mannosamine (R00420, EC 5.1.3.14). Catalysed by UDP-N-acetylglucosamine 2-epimerase (non-hydrolysing): Sbal_0067.
* UDP-glucose <=> UDP-alpha-D-galactose (R00291, EC 5.1.3.2). Catalysed by UDP-glucose 4-epimerase: Sbal_1482.
* D-Glucose 1-phosphate => ADP-glucose. ATP + D-Glucose 1-phosphate <=> Diphosphate + ADP-glucose (R00948, EC 2.7.7.27). Catalysed by glucose-1-phosphate adenylyltransferase: Sbal_1334.
* alpha-D-Glucose 6-phosphate <=> D-Fructose 6-phosphate (R13199, EC 5.3.1.9). Catalysed by glucose-6-phosphate isomerase: Sbal_1043.
* N-Acetyl-D-glucosamine => N-Acetyl-alpha-D-glucosamine 1-phosphate. N-Acetyl-D-glucosamine + ATP <=> N-Acetyl-alpha-D-glucosamine 1-phosphate + ADP (R08968, EC 2.7.1.162, 2.7.1.-). Catalysed by N-acetylmuramate 1-kinase: Sbal_0981.
* D-Fructose => D-Fructose 6-phosphate. ATP + D-Fructose <=> ADP + D-Fructose 6-phosphate (R00760, EC 2.7.1.4). Catalysed by fructokinase: Sbal_1134, Sbal_1475, Sbal_4285.

Modules complete in this genome:
* CMP-KDO biosynthesis, ribulose-5P => CMP-KDO (M00063)
* UDP-Glc biosynthesis, Glc => UDP-Glc (M00549)
* dTDP-L-Rha biosynthesis, Glc-1P => dTDP-L-Rha (M00793)
* UDP-GlcNAc biosynthesis, prokaryotes, Fru-6P => UDP-GlcNAc (M00909)
* UDP-MurNAc biosynthesis, Fru-6P => UDP-MurNAc (M00995)
* UDP-GlcA/GalA biosynthesis, UDP-Glc => UDP-GlcA => UDP-GalA (M00999)
* UDP-QuiNAc biosynthesis, UDP-GlcNAc => UDP-QuiNAc (M01009)
* UDP-MurNAc biosynthesis, anhMurNAc => UDP-MurNAc (M00996)
